2015_08_04_model (marichards/methanococcus): Fatty Acid Biosynthesis
Organism: an organism or community that the file does not name
13 reactions and 1 gene.

1. 5-methyl-hexanoyl-ACP:malonyl-[acyl-carrier-protein] C-acyltransferase (decarboxylating) (rxn05388_c0), EC 2.3.1.0
   H + 5-methyl-hexanoyl-ACP + Malonyl-acyl-carrierprotein- => CO2 + ACP + 7-methyl-3-oxo-octanoyl-ACP  (cytosol)
   Genes: mmp1211

2. 4-methyl-3-oxo-hexanoyl-ACP:malonyl-[acyl-carrier-protein] C-acyltransferase (decarboxylating) (rxn05359_c0), EC 2.3.1.0
   H + Malonyl-acyl-carrierprotein- + 2-methylbutyryl-ACP => CO2 + ACP + 4-methyl-3-oxo-hexanoyl-ACP  (cytosol)
   Genes: mmp1211

3. 9-methyl-decanoyl-ACP:malonyl-[acyl-carrier-protein] C-acyltransferase (decarboxylating) (rxn05396_c0), EC 2.3.1.0
   H + Malonyl-acyl-carrierprotein- + 9-methyl-decanoyl-ACP => CO2 + ACP + 11-methyl-3-oxo-dodecanoyl-ACP  (cytosol)
   Genes: mmp1211

4. 12-methyl-tetra-decanoyl-ACP:malonyl-[acyl-carrier-protein] C-acyltransferase (decarboxylating) (rxn05379_c0), EC 2.3.1.0
   H + Malonyl-acyl-carrierprotein- + 12-methyl-tetra-decanoyl-ACP => CO2 + ACP + 14-methyl-3-oxo-hexa-decanoyl-ACP  (cytosol)
   Genes: mmp1211

5. 8-methyl-decanoyl-ACP:malonyl-[acyl-carrier-protein] C-acyltransferase (decarboxylating) (rxn05371_c0), EC 2.3.1.0
   H + Malonyl-acyl-carrierprotein- + 8-methyl-decanoyl-ACP => CO2 + ACP + 10-methyl-3-oxo-dodecanoyl-ACP  (cytosol)
   Genes: mmp1211

6. 3-methylbutanoyl-ACP:malonyl-[acyl-carrier-protein] C-acyltransferase (decarboxylating) (rxn05384_c0), EC 2.3.1.0
   H + Malonyl-acyl-carrierprotein- + isovaleryl-ACP => CO2 + ACP + 5-methyl-3-oxo-hexanoyl-ACP  (cytosol)
   Genes: mmp1211

7. 11-methyl-dodecanoyl-ACP:malonyl-[acyl-carrier-protein] C-acyltransferase (decarboxylating) (rxn05400_c0), EC 2.3.1.0
   H + Malonyl-acyl-carrierprotein- + 11-methyl-dodecanoyl-ACP => CO2 + ACP + 13-methyl-3-oxo-tetra-decanoyl-ACP  (cytosol)
   Genes: mmp1211

8. 13-methyl-tetra-decanoyl-ACP:malonyl-[acyl-carrier-protein] C-acyltransferase (decarboxylating) (rxn05404_c0), EC 2.3.1.0
   H + Malonyl-acyl-carrierprotein- + 13-methyl-tetra-decanoyl-ACP => CO2 + ACP + 15-methyl-3-oxo-hexa-decanoyl-ACP  (cytosol)
   Genes: mmp1211

9. 7-methyl-octanoyl-ACP:malonyl-[acyl-carrier-protein] C-acyltransferase (decarboxylating) (rxn05392_c0), EC 2.3.1.0
   H + Malonyl-acyl-carrierprotein- + 7-methyl-octanoyl-ACP => CO2 + ACP + 9-methyl-3-oxo-decanoyl-ACP  (cytosol)
   Genes: mmp1211

10. 6-methyl-octanoyl-ACP:malonyl-[acyl-carrier-protein] C-acyltransferase (decarboxylating) (rxn05367_c0), EC 2.3.1.0
   H + Malonyl-acyl-carrierprotein- + 6-methyl-octanoyl-ACP => CO2 + ACP + 8-methyl-3-oxo-decanoyl-ACP  (cytosol)
   Genes: mmp1211

11. CoA:apo-[acyl-carrier-protein] pantetheinephosphotransferase (rxn06023_c0), EC 2.7.8.7
   CoA + apo-ACP => ACP + Adenosine_3-5-bisphosphate  (cytosol)

12. 10-methyl-dodecanoyl-ACP:malonyl-[acyl-carrier-protein] C-acyltransferase (decarboxylating) (rxn05375_c0), EC 2.3.1.0
   H + Malonyl-acyl-carrierprotein- + 10-methyl-dodecanoyl-ACP => CO2 + ACP + 12-methyl-3-oxo-tetra-decanoyl-ACP  (cytosol)
   Genes: mmp1211

13. 4-methyl-hexanoyl-ACP:malonyl-[acyl-carrier-protein] C-acyltransferase (decarboxylating) (rxn05363_c0), EC 2.3.1.0
   H + Malonyl-acyl-carrierprotein- + 4-methyl-hexanoyl-ACP => CO2 + ACP + 6-methyl-3-oxo-octanoyl-ACP  (cytosol)
   Genes: mmp1211